EMBL GEMs Megasphaera genomosp type 1 str 28L: Central Metabolism
Organism: Megasphaera genomosp type 1 str 28L
4 reactions and 3 genes.
The model file names no subsystems; reactions are grouped by the subsystem or pathway that their identifiers have in BiGG, VMH, KEGG or MetaCyc, so a group may be only a fragment of its pathway.

reaction | equation | compartment | EC | gene rule | PMID
IBTMr: Isobutyryl-CoA mutase | Butanoyl-CoA <-> Isobutyryl-CoA | cytosol | 5.4.99.13 | - | -
OCOAT1: 3-oxoacid CoA-transferase (Succinyl-CoA: acetoacetate) | Acetoacetate + Succinyl-CoA -> Acetoacetyl-CoA + Succinate | cytosol | 2.8.3.5 | WP_007391584.1 or WP_009369536.1 | -
OCOAT3r: 3-oxoacid CoA-transferase (Succinyl-CoA: 4-hydroxybutanoate) | Gamma-hydroxybutyrate + Succinyl-CoA <-> Succinate + 4-Hydroxybutanoyl-CoA | cytosol | - | WP_007391584.1 or WP_009369536.1 | -
VACOAI: Vinylacetyl-CoA Delta-isomerase | Vinylacetyl-CoA <-> Crotonoyl-CoA | cytosol | 5.3.3.3 | WP_009381326.1 | -